Cardiolipin Biosynthesis CL(16:1(9Z)/22:5(4Z,7Z,10Z,13Z,16Z)/22:5(7Z,10Z,13Z,16Z,19Z)/18:0) (SMP0027840, PW028717)

Organism: Homo sapiens
Category: Metabolite Pathway / Metabolic

Summary
Cardiolipin (CL) is an important component of the inner mitochondrial membrane where it constitutes about 20% of the total lipid composition. It is essential for the optimal function of numerous enzymes that are involved in mitochondrial energy metabolism. (Wikipedia) Cardiolipin biosynthesis occurs mainly in the mitochondria, but there also exists an alternative synthesis route for CDP-diacylglycerol that takes place in the endoplasmic reticulum. This second route may supplement this pathway. All membrane-localized enzymes are coloured dark green in the image. First, dihydroxyacetone phosphate (or glycerone phosphate) from glycolysis is used by the cytosolic enzyme glycerol-3-phosphate dehydrogenase [NAD(+)] to synthesize sn-glycerol 3-phosphate. Second, the mitochondrial outer membrane enzyme glycerol-3-phosphate acyltransferase esterifies an acyl-group to the sn-1 position of sn-glycerol 3-phosphate to form 1-acyl-sn-glycerol 3-phosphate (lysophosphatidic acid or LPA). Third, the enzyme 1-acyl-sn-glycerol-3-phosphate acyltransferase converts LPA into phosphatidic acid (PA or 1,2-diacyl-sn-glycerol 3-phosphate) by esterifying an acyl-group to the sn-2 position of the glycerol backbone. PA is then transferred to the inner mitochondrial membrane to continue cardiolipin synthesis. Fourth, magnesium-dependent phosphatidate cytidylyltransferase catalyzes the conversion of PA into CDP-diacylglycerol. Fifth, CDP-diacylglycerol--glycerol-3-phosphate 3-phosphatidyltransferase synthesizes phosphatidylglycerophosphate (PGP). Sixth, phosphatidylglycerophosphatase and protein-tyrosine phosphatase dephosphorylates PGP to form phosphatidylglycerol (PG). Last, cardiolipin synthase catalyzes the synthesis of cardiolipin by transferring a phosphatidyl group from a second CDP-diacylglycerol to PG. It requires a divalent metal cation cofactor.

Reactions and transport
1. NADH + Dihydroxyacetone phosphate + Hydrogen Ion => NAD + Glycerol 3-phosphate; catalysed by Glycerol-3-phosphate dehydrogenase [NAD(+)], cytoplasmic (GPD1)
2. Palmitoleyl-CoA + Glycerol 3-phosphate => Coenzyme A + LPA(16:1(9Z)/0:0); catalysed by Glycerol-3-phosphate acyltransferase 1, mitochondrial (GPAM)
3. Osbondoyl-CoA + LPA(16:1(9Z)/0:0) => PA(16:1(9Z)/22:5(4Z,7Z,10Z,13Z,16Z)) + Coenzyme A; catalysed by 1-acyl-sn-glycerol-3-phosphate acyltransferase epsilon (AGPAT5)
4. PA(16:1(9Z)/22:5(4Z,7Z,10Z,13Z,16Z)) + Cytidine triphosphate => Pyrophosphate + CDP-DG(16:1(9Z)/22:5(4Z,7Z,10Z,13Z,16Z)); catalysed by Phosphatidate cytidylyltransferase 2 (CDS2); EC 2.7.7.41
5. Glycerol 3-phosphate + CDP-DG(16:1(9Z)/22:5(4Z,7Z,10Z,13Z,16Z)) => Cytidine monophosphate + PGP(16:1(9Z)/22:5(4Z,7Z,10Z,13Z,16Z)); catalysed by CDP-diacylglycerol--glycerol-3-phosphate 3-phosphatidyltransferase, mitochondrial (PGS1); EC 2.7.8.5
6. PGP(16:1(9Z)/22:5(4Z,7Z,10Z,13Z,16Z)) + Water => PG(16:1(9Z)/22:5(4Z,7Z,10Z,13Z,16Z)) + Phosphate; catalysed by Phosphatidylglycerophosphatase and protein-tyrosine phosphatase 1 (PTPMT1)
7. CDP-DG(22:5(7Z,10Z,13Z,16Z,19Z)/18:0) + PG(16:1(9Z)/22:5(4Z,7Z,10Z,13Z,16Z)) => Cytidine monophosphate + CL(16:1(9Z)/22:5(4Z,7Z,10Z,13Z,16Z)/22:5(7Z,10Z,13Z,16Z,19Z)/18:0); catalysed by Cardiolipin synthase (CRLS1)

Linked pathways
Glycolysis via Dihydroxyacetone phosphate

Proteins
Phosphatidate cytidylyltransferase 2 (CDS2, O95674); Cardiolipin synthase (CRLS1, Q9UJA2); CDP-diacylglycerol--glycerol-3-phosphate 3-phosphatidyltransferase, mitochondrial (PGS1, Q32NB8); Glycerol-3-phosphate acyltransferase 1, mitochondrial (GPAM, Q9HCL2); Glycerol-3-phosphate dehydrogenase [NAD(+)], cytoplasmic (GPD1, P21695); Phosphatidylglycerophosphatase and protein-tyrosine phosphatase 1 (PTPMT1, Q8WUK0); 1-acyl-sn-glycerol-3-phosphate acyltransferase epsilon (AGPAT5, Q9NUQ2)

Metabolites
CDP-DG(16:1(9Z)/22:5(4Z,7Z,10Z,13Z,16Z)); CDP-DG(22:5(7Z,10Z,13Z,16Z,19Z)/18:0); CL(16:1(9Z)/22:5(4Z,7Z,10Z,13Z,16Z)/22:5(7Z,10Z,13Z,16Z,19Z)/18:0); Coenzyme A; Cytidine monophosphate; Cytidine triphosphate; Dihydroxyacetone phosphate; Glycerol 3-phosphate; Hydrogen Ion; LPA(16:1(9Z)/0:0); NAD; NADH; Osbondoyl-CoA; PA(16:1(9Z)/22:5(4Z,7Z,10Z,13Z,16Z)); PG(16:1(9Z)/22:5(4Z,7Z,10Z,13Z,16Z)); PGP(16:1(9Z)/22:5(4Z,7Z,10Z,13Z,16Z)); Palmitoleyl-CoA; Phosphate; Pyrophosphate; Water

References
PMID 16678169, PMID 21173190, PMID 22409430, PMID 18238778, PMID 16460752, PMID 24549054, PMID 7772607, PMID 14702039, PMID 17974005